Path2Models BMID000000141668: Glycosphingolipid biosynthesis - ganglio series
Organism: Cellulophaga algicola (strain DSM 14237 / IC166 / ACAM 630)
2 reactions and 1 gene.
The model assigns no subsystems; reactions are grouped by the KEGG pathway of their KEGG reaction, so a group may be only a fragment of its pathway. Arrows are two-way because the pipeline did not curate directions.

- H(+) + UDP + beta-D-GalNAc-(1->4)-[alpha-Neu5Ac-(2->3)]-beta-D-Gal-(1->4)-beta-D-Glc-(1<->1')-Cer <=> UDP-N-acetyl-alpha-D-galactosamine + alpha-N-acetylneuraminyl-(2->3)-alpha-D-galactosyl-(1->4)-beta-D-glucosyl-(1<->1)-ceramide in the intracellular. (N-Acetylneuraminyl)-galactosylglucosylceramide N-acetylgalactosaminyltransferase (EC 2.4.1.165, 2.4.1.92), encoded by Celal_0302.
- H2O + beta-D-GalNAc-(1->4)-[alpha-Neu5Ac-(2->3)]-beta-D-Gal-(1->4)-beta-D-Glc-(1<->1')-Cer <=> N-acetyl-D-galactosamine + alpha-N-acetylneuraminyl-(2->3)-alpha-D-galactosyl-(1->4)-beta-D-glucosyl-(1<->1)-ceramide in the intracellular. N-Acetyl-D-galactosaminyl-(N-acetylneuraminyl)-D-galactosyl-D- glucosylceramide N-acetylhexosaminohydrolase (EC 3.2.1.52), encoded by Celal_0302.